Exchange and demand reactions in Escherichia coli (genome 562.61465)
Subsystem of BiGGr 562_61465, a genome-scale metabolic model of Escherichia coli (genome 562.61465). It holds 337 reactions.

Boundary reactions, extracellular space, both ways: hydrogenphosphate; carbon dioxide; iron(3+); hydron; manganese(2+); iron(2+); D-glucopyranose; zinc(2+); magnesium(2+); cob(I)alamin(1-); calcium(2+); nickel(2+); copper(2+); selenate; cobalt(2+); water; molybdate; sulfate; ammonium; potassium(1+); sodium(1+); chloride; dioxygen; tungstate; selenite(2-).

Boundary reactions, extracellular space, leaves the system: L-methionine; L-methionine (S)-S-oxide; N-acetyl-D-glucosamine; cellobiose; (R)-carnitine; hypoxanthine; L-isoleucine zwitterion; choline; (S)-lactate; L-leucine zwitterion; D-gluconate; nitrate; L-ornithinium(1+); L-glutamine; L-proline; glycerol; D-mannopyranose; adenine; gamma-aminobutyric acid; acetate; 2-oxoglutarate(2-); L-alanine; L-argininium(1+); L-aspartate(1-); pyruvate; succinate(2-); thymidine; D-ribofuranose; L-tyrosine; cytidine; 2'-deoxycytidine; fumarate(2-); D-glucitol; L-glutamate(1-); guanine; biotinate; 1,4-butanediammonium; spermidine(3+); thymine; xanthosine; 1-(5-hydroxy-2-oxo-2,3-dihydroimidazol-4-yl)urea; uracil; L-valine zwitterion; 7H-xanthine; 2'-deoxyguanosine; aldehydo-L-arabinose; beta-D-fructofuranose; alpha-D-galactose; D-xylopyranose; 2'-deoxyuridine; formate; glycine; dihydrogen; L-lysinium(1+); L-serine; thiamine(1+); L-tryptophan zwitterion; 2'-deoxyinosine; FMN; glutathione disulfide(2-); trimethylamine N-oxide; acetaldehyde; melibiose; sucrose; alpha,alpha-trehalose; palmitoleate; (R)-lactate; myristoleate; hydrogen sulfide; glutathionate(1-); meso-2,6-diaminopimelic acid dizwitterion; N-acetyl-beta-neuraminate; adenosine 5'-monophosphate(2-); dihydroxyacetone; alpha-L-fucose; D-Methionine; L-tartrate(2-); taurine; Maltopentaose; D-glyceraldehyde; D-glucopyranuronate; NMN(-); carbamimidic acid; beta-D-fructofuranose 6-phosphate(2-); L-rhamnopyranose; tetradecanoate; glycolate; D-glucopyranose 6-phosphate(2-); 2-dehydro-3-deoxy-D-gluconate; S-methyl-L-methionine; galactarate(2-); L-idonate; 3H-indole; trans-3-coumarate; acetoacetate; N-acetyl-D-mannosamine; aldehydo-D-galacturonate; adenosine; inosine; sn-glycerol 3-phosphate(2-); butyrate; lactose; octadecanoate; nicotinate; 2'-deoxyadenosine; D-serine; alpha-D-glucosamine 6-phosphate(1-); cadaverine(2+); oleate; cyanate; D-galactonate; glycine betaine; sulfite; L-ascorbic acid; beta-alanine; agmatinium(2+); myo-inositol hexakisphosphate(12-); hydrogenphosphite; hexanoate; L-lyxopyranose; N-Acetylmuramate; decanoate; aldehydo-D-allose; octanoate; 4-(trimethylammonio)butanoate; L-xylulose; GDP(3-); GTP(4-); trimethylammonium; D-fructofuranuronate; Maltotriose; cobinamide; Aerobactin; Coprogen; methane; cobamamide; propionate; nitric oxide; Flavin adenine dinucleotide oxidized; methanol; Fe(III)dicitrate; Fe(III)hydroxamate; Ferrichrome; Fe-enterobactin; Generic ferrioxamine-Fe-III; 3'-AMP(2-); guanosine 3'-monophosphate(2-); 3'-UMP(2-); D-glycerate; (enterobacterial common antigen)x4 core oligosaccharide lipid A.

Boundary reactions, extracellular space, leaves the system: (R)-malate(2-); mercury(2+); ferroheme b(2-); methanesulfonate; 2',3'-cyclic AMP(1-); 2',3'-cyclic GMP(1-); 2',3'-cyclic UMP(1-); sulfonatoacetate; butane-1-sulfonate; ethanesulfonate; tyraminium; IMP(2-); Fe(III)hydoxamate, unloaded; 2,3-diaminopropionate; cadmium(2+); enterobactin; Ferrichrome minus Fe(III); L-cysteinylglycine zwitterion; N,N'-diacetylchitobiose; guanosine 5'-monophosphate(2-); hydrogen peroxide; uridine 5'-monophosphate(2-); pyridoxaminium(1+); fructosyllysine(1+); Phosphoethanolamine KDO(2)-lipid (A); Hepta-acylated core oligosaccharide lipid A (E. coli); ethanolaminium(1+); hexadecanoate; D-glucarate(2-); D-alanine; D-mannitol; maltose; (R)-pantothenate; L-asparagine; citrate(3-); (S)-malate(2-); nitrite; 2-ammonio-2-deoxy-D-glucopyranose; myo-inositol; L-phenylalanine zwitterion; L-threonine zwitterion; uridine; dodecanoate; D-ribofuranose 5-phosphate(2-); glycerol 2-phosphate(2-); Hepta-acylated KDO(2)-lipid (A); cytidine 5'-monophosphate(2-); Maltohexaose; cytosine; ethanol; glycerophosphatidylethanolamine; phenylacetaldehyde; L-histidine zwitterion; dimethyl sulfoxide; (S)-propane-1,2-diol; 3-phenylpropionate; N-acetyl-alpha-D-glucosamine 1-phosphate(2-); galactitol; 1-phosphonato-alpha-D-glucuronate(3-); O-phosphonato-L-threonine(2-); formaldehyde; pyridoxine; N-acetyl-alpha-D-galactosamine; sulfur dioxide; dimethyl sulfide; N-acetyl-alpha-D-galactosamine 1-phosphate(2-); hydrogen cyanide; O(4)-phosphonatotyrosine(2-); UDP-N-acetyl-alpha-D-glucosamine(2-); UDP-N-acetyl-alpha-D-galactosamine(2-); UDP-alpha-D-glucose(2-); UDP-alpha-D-galactose(2-); UDP-alpha-D-glucuronate(3-); 1,4-alpha-D-glucan; O-phosphonato-L-serine(2-); 5'-xanthylate(2-); 2'-deoxyadenosine 5'-monophosphate(2-); 2'-deoxyinosine 5'-phosphate(2-); isethionate; arsenite(3-); thiocyanate; Ferric 2,3-dihydroxybenzoylserine; Ferroxamine minus Fe(3); choline alfoscerate; sn-glycero-3-phosphoglycerol(1-); 1-(sn-glycero-3-O-phosphonato)-1D-myo-inositol; sn-glycero-3-phosphoserine(1-); 2-phenylethanaminium; 3,4-dihydroxyphenylacetaldehyde; L-cysteine zwitterion; guanosine; orotate; 2-(alpha-D-mannosyl)-D-glycerate; L-methionine (R)-S-oxide; 2'-deoxyguanosine 5'-monophosphate(2-); (4-hydroxyphenyl)acetaldehyde; 3-(3-hydroxyphenyl)propanoate; alpha-D-mannose 6-phosphate(2-); Thiosulfate; dinitrogen oxide; Maltotetraose; D-alanyl-D-alanine zwitterion; dTMP(2-); (R)-lipoic acid; pyridoxal; D-glucopyranose 1-phosphate(2-); L-prolinylglycine zwitterion; beta-D-galactose; dUMP(2-); (R)-propane-1,2-diol; superoxide; alpha-D-galactose 1-phosphate(2-); 2'-deoxycytosine 5'-monophosphate(2-); 2',3'-cyclic CMP(1-); 3'-CMP(2-); 7H-purine-2,6,8-triol; shikimate; Coprogen unloaded (no Fe(III)); silver(1+); D-cysteine zwitterion; O-acetyl-L-serine; copper(1+); aerobactinate(3-); dopaminium(1+); D-tartrate(2-); L-galactonate; L-homoserine; (S)-carnitine; L-alanine-D-glutamate-meso-2,6-diaminoheptanedioate-D-alanine; 5-dehydro-D-gluconate; L-alanine-D-glutamate-meso-2,6-diaminoheptanedioate; psicosyllysine(1+); N-Acetyl-D-glucosamine(anhydrous)N-Acetylmuramic acid; propanal; L-alanyl-D-glutamate(1-); S-methyl-5-thio-D-ribofuranose; L-alanyl-L-glutamate(1-); tetracycline zwitterion; minocycline zwitterion; hydroquinone O-beta-D-glucopyranoside; D-xylonate; (2R,4S)-2-methyltetrahydrofuran-2,3,3,4-tetrol; doxorubicin; 3-sulfopropanediol(1-); caesium(1+); Fusidic acid; methylphosphonate(1-); chloramphenicol; novobiocin; 2-deoxy-D-glucopyranose.

Boundary reactions, extracellular space, leaves the system: 6-sulfo-alpha-D-quinovose(1-); N-(4-aminobenzoyl)-L-glutamate; rifampicin; 1-O-methyl-Beta-D-glucuronate; (-)-quinic acid; 3-hydroxypropionate.

Boundary reactions, cytosol, leaves the system: S-adenosyl-4-methylthio-2-oxobutanoate; 5-deoxy-D-ribose; oxamate; ammonioacetaldehyde; p-cresol; (2R,4S)-2-methyltetrahydrofuran-2,3,3,4-tetrol.